CHCC4895 (Chrats-Melkonian/mi_cheese): Transport, Outer Membrane
Organism: an organism or community that the file does not name
5 reactions and 1 gene.
The model file names no subsystems; reactions are grouped by the subsystem or pathway that their identifiers have in BiGG, VMH, KEGG or MetaCyc, so a group may be only a fragment of its pathway.

1. 1,4-alpha-D-glucan transport via diffusion (extracellular to periplasm) irreversible, EC 2.4.1.161
   1,4-alpha-D-glucan [extracellular space] -> 1,4-alpha-D-glucan [periplasm]

2. 4-hydroxybenzaldehyde transport via diffusion (extracellular to periplasm)
   4-Hydroxybenzaldehyde [extracellular space] <-> 4-Hydroxybenzaldehyde [periplasm]

3. Benzaldehyde transport via diffusion (Extra-organism to periplasm)
   Benzaldehyde [periplasm] <-> Benzaldehyde [extracellular space]

4. 4-hydroxyphenylacetate transport via diffusion (extracellular to periplasm)
   4-Hydroxyphenylacetate [extracellular space] <-> 4-Hydroxyphenylacetate [periplasm]
   Genes: CHCC4895_ID_11_80

5. Protoheme transport irreversible out via diffusion (periplasm to extracellular)
   Protoheme [periplasm] -> Protoheme [extracellular space]